SRR9205668.asm1 (Gibbons-Lab/2021_microbiome_course_data): Valine, leucine, and isoleucine metabolism
Organism: an organism or community that the file does not name
20 reactions and 15 genes.
The model file names no subsystems; reactions are grouped by the subsystem or pathway that their identifiers have in BiGG, VMH, KEGG or MetaCyc, so a group may be only a fragment of its pathway.

1. Dihydroxy-acid dehydratase (2,3-dihydroxy-3-methylbutanoate) (DHAD1), EC 4.2.1.9
   (R)-2,3-Dihydroxy-3-methylbutanoate => 3-Methyl-2-oxobutanoate + H2O  (cytosol)
   Genes: k141_26_32
   Rhea 24809, 24810; KEGG R04441; MetaNetX MNXR97358

2. 2-isopropylmalate synthase (IPPS), EC 2.3.3.13
   3-Methyl-2-oxobutanoate + Acetyl-CoA + H2O => 3-Carboxy-3-hydroxy-4-methylpentanoate + Coenzyme A + H+  (cytosol)
   Genes: k141_26_25 or k141_26_28
   Rhea 21524, 21525; KEGG R01213; MetaNetX MNXR100879

3. 2-isopropylmalate hydratase (IPPMIb), EC 4.2.1.33
   2-Isopropylmaleate + H2O <=> 3-Carboxy-3-hydroxy-4-methylpentanoate  (cytosol)
   Genes: k141_26_26 or k141_26_27 or (k141_26_26 and k141_26_27)
   Rhea 16293, 16294; KEGG R03968; MetaNetX MNXR100826

4. Valine transaminase (VALTA), EC 2.6.1.42, 2.6.1.6
   2-Oxoglutarate + L-Valine <=> 3-Methyl-2-oxobutanoate + L-Glutamate  (cytosol)
   Genes: k141_23_152 or k141_39_102
   Rhea 24813, 24814; KEGG R01214; MetaNetX MNXR96230

5. Valine-pyruvate aminotransferase (VPAMTr), EC 2.6.1.66
   3-Methyl-2-oxobutanoate + L-Alanine <=> Pyruvate + L-Valine  (cytosol)
   Genes: k141_21_156
   Rhea 22912, 22913; KEGG R01215; MetaNetX MNXR105217

6. 2-aceto-2-hydroxybutanoate synthase (ACHBS), EC 2.2.1.6
   2-Oxobutanoate + H+ + Pyruvate => (S)-2-Aceto-2-hydroxybutanoate + CO2  (cytosol)
   Genes: k141_26_33
   Rhea 27654, 27655; KEGG R08648; MetaNetX MNXR95260

7. Ketol-acid reductoisomerase (2-Acetolactate) (KARA2), EC 1.1.1.86
   (S)-2-Aceto-2-hydroxybutanoate + H+ + Nicotinamide adenine dinucleotide phosphate - reduced <=> (R)-2,3-Dihydroxy-3-methylpentanoate + Nicotinamide adenine dinucleotide phosphate  (cytosol)
   Genes: k141_26_35
   Rhea 13493, 13494; MetaNetX MNXR100902

8. Dihydroxy-acid dehydratase (2,3-dihydroxy-3-methylpentanoate) (DHAD2), EC 4.2.1.9
   (R)-2,3-Dihydroxy-3-methylpentanoate => (S)-3-Methyl-2-oxopentanoate + H2O  (cytosol)
   Genes: k141_26_32
   Rhea 27694, 27695; KEGG R05070; MetaNetX MNXR97359

9. Isoleucine transaminase (ILETA), EC 2.6.1.42
   2-Oxoglutarate + L-Isoleucine <=> (S)-3-Methyl-2-oxopentanoate + L-Glutamate  (cytosol)
   Genes: k141_23_152
   Rhea 24801, 24802; KEGG R02199; MetaNetX MNXR96228

10. Leucine transaminase (LEUTA), EC 2.6.1.42, 2.6.1.6, 2.6.1.67
   2-Oxoglutarate + L-Leucine <=> 4-Methyl-2-oxopentanoate + L-Glutamate  (cytosol)
   Genes: k141_23_152
   Rhea 18321, 18322; KEGG R01090; MetaNetX MNXR96229

11. Acetolactate synthase (ACLS), EC 2.2.1.6
   H+ + 2 Pyruvate => (S)-2-Acetolactate + CO2  (cytosol)
   Genes: k141_26_33
   Rhea 25249, 25250; KEGG R00226; MetaNetX MNXR95271

12. Ketol-acid reductoisomerase (2,3-dihydroxy-3-methylbutanoate) (KARA1), EC 1.1.1.383, 1.1.1.86
   (R)-2,3-Dihydroxy-3-methylbutanoate + Nicotinamide adenine dinucleotide phosphate <=> (S)-2-Acetolactate + H+ + Nicotinamide adenine dinucleotide phosphate - reduced  (cytosol)
   Genes: k141_26_35
   Rhea 22068, 22069; KEGG R04439; MetaNetX MNXR97523

13. IBHH
   2 methylbutyraldehyde + Nicotinamide adenine dinucleotide - reduced <=> H+ + Isobutanol + Nicotinamide adenine dinucleotide  (cytosol)
   Genes: k141_21_86 or k141_23_27

14. 3-isopropylmalate dehydrogenase (IPMD), EC 1.1.1.85
   3-Carboxy-2-hydroxy-4-methylpentanoate + Nicotinamide adenine dinucleotide => 3-Carboxy-4-methyl-2-oxopentanoate + H+ + Nicotinamide adenine dinucleotide - reduced  (cytosol)
   Genes: k141_26_29
   Rhea 10892, 10893; KEGG R04426; MetaNetX MNXR100878

15. 2-Oxo-4-methyl-3-carboxypentanoate decarboxylation (OMCDC), EC 1.1.1.85
   3-Carboxy-4-methyl-2-oxopentanoate + H+ => 4-Methyl-2-oxopentanoate + CO2  (cytosol)
   Genes: k141_23_152 or k141_26_29 (can also be spontaneous)
   Rhea 25078, 25079; KEGG R01652; MetaNetX MNXR102180

16. 3-isopropylmalate dehydratase (IPPMIa), EC 4.2.1.33
   3-Carboxy-2-hydroxy-4-methylpentanoate <=> 2-Isopropylmaleate + H2O  (cytosol)
   Genes: k141_26_26 or k141_26_27 or (k141_26_26 and k141_26_27)
   Rhea 10676, 10677; KEGG R04001; MetaNetX MNXR100827

17. MB2CFO
   Flavin adenine dinucleotide oxidized + 2-methylbutanoyl-CoA => Trans-2-Methylbut-2-enoyl-CoA + Flavin adenine dinucleotide reduced + 4 H+  (cytosol)
   Genes: k141_39_154

18. Methylmalonate semialdehyde dehydrogenase (MMSAD1), EC 1.2.1.27
   2-Methyl-3-oxopropanoate + Coenzyme A + Nicotinamide adenine dinucleotide => CO2 + Nicotinamide adenine dinucleotide - reduced + Propanoyl-CoA  (cytosol)
   KEGG R00922; MetaNetX MNXR101662

19. L-threonine deaminase (THRD_L), EC 4.3.1.19
   L-Threonine => 2-Oxobutanoate + Ammonium  (cytosol)
   Genes: k141_21_158 or k141_26_33
   Rhea 22108, 22109; KEGG R00996; MetaNetX MNXR104714

20. Isoleucine biosynthesi step i (ilvg)
   2-Oxobutanoate + Hydroxy ethyl Thiamin diphosphate => (S)-2-Aceto-2-hydroxybutanoate + Thiamine diphosphate  (cytosol)
   Genes: k141_26_33
   MetaNetX MNXR105294